Reduced_model_CF_ZeLa_P6_Bio148 (LewisLabUCSD/iCHO3K): TRANSPORT, PEROXISOMAL
Organism: an organism or community that the file does not name
60 reactions and 29 genes.

1. acetoacetate intracellular transport unknown mechanism
   acetoacetate [cytosol] <-> acetoacetate [peroxisome]

2. acetaldehyde peroxisomal diffusion
   acetaldehyde [peroxisome] <-> acetaldehyde [cytosol]

3. ADP transporter, peroxisomal
   adp c10h12n5o10p2 [cytosol] <-> adp c10h12n5o10p2 [peroxisome]
   Genes: Slc25a17

4. AMP transporter, peroxisome
   amp c10h12n5o7p [cytosol] <-> amp c10h12n5o7p [peroxisome]
   Genes: Slc25a17

5. fatty acid intracellular transport
   atp c10h12n5o13p3 [cytosol] + h2o [cytosol] + arachidyl coenzyme a [cytosol] -> H+ [cytosol] + phosphate [cytosol] + adp c10h12n5o10p2 [cytosol] + arachidyl coenzyme a [peroxisome]
   Genes: Slc27a1 or Slc27a4 or Cd36

6. fatty acid intracellular transport
   cervonyl coenzyme a [cytosol] <-> cervonyl coenzyme a [peroxisome]

7. fatty acid intracellular transport
   atp c10h12n5o13p3 [cytosol] + h2o [cytosol] + clupanodonyl coa [cytosol] -> H+ [cytosol] + phosphate [cytosol] + adp c10h12n5o10p2 [cytosol] + clupanodonyl coa [peroxisome]

8. coenzyme A transport, peroxisomal
   CoA [cytosol] <-> CoA [peroxisome]
   Genes: Slc25a17

9. lipid, flip-flop intracellular transport
   3alpha,7alpha-dihydroxy-5beta-cholestanate [mitochondrion] <-> 3alpha,7alpha-dihydroxy-5beta-cholestanate [peroxisome]

10. Transport of 13-Docosenoylcoa into Peroxisomes
   atp c10h12n5o13p3 [cytosol] + h2o [cytosol] + Docosenoyl-CoA [cytosol] -> H+ [cytosol] + phosphate [cytosol] + adp c10h12n5o10p2 [cytosol] + Docosenoyl-CoA [peroxisome]
   Genes: Abcd1 and Abcd2

11. EDRxns038
   (5z,9e,14z)-(8xi,11r,12s)-11,12-epoxy-8-hydroxyicosa-5,9,14-trienoate [peroxisome] <-> (5z,9e,14z)-(8xi,11r,12s)-11,12-epoxy-8-hydroxyicosa-5,9,14-trienoate [extracellular space]
   Genes: Slc27a1

12. fatty acid intracellular transport
   atp c10h12n5o13p3 [cytosol] + h2o [cytosol] + eicosatetranoyl coenzyme a [cytosol] -> H+ [cytosol] + phosphate [cytosol] + adp c10h12n5o10p2 [cytosol] + eicosatetranoyl-coa; (8z,11z,14z,17z)-eicosatetraenoyl-coa [peroxisome]
   Genes: Abcd1 and Abcd2

13. ethanol reversible peroxisomal transport
   ethanol [cytosol] <-> ethanol [peroxisome]

14. FADH2 transporter, peroxisomal
   FADH2 [cytosol] <-> FADH2 [peroxisome]

15. FAD transporter, peroxisomal
   FAD [cytosol] <-> FAD [peroxisome]
   Genes: Slc25a17

16. lipid, flip-flop intracellular transport
   farnesyl diphosphate [peroxisome] <-> farnesyl diphosphate [endoplasmic reticulum]

17. fatty acid intracellular transport
   hexacosanoyl coa n c260coa c47h82n7o17p3s [cytosol] <-> hexacosanoyl coa n c260coa c47h82n7o17p3s [peroxisome]

18. 7Alpha-Hydroxycholest-4-En-3-One 12Alpha-Hydroxylase
   (25r)-3alpha,7alpha,12alpha-trihydroxy-5beta-cholestan-26-oyl coenzyme a [cytosol] <-> 3alpha,7alpha,12alpha-trihydroxy-5beta-cholestanoyl-coa [peroxisome]
   Genes: LOC100770995

19. Cholate Coenzyme A Ligase
   cholate c [peroxisome] -> cholate c [cytosol]
   Genes: Slc27a5 or Slc27a2

20. HMR_3017
   atp c10h12n5o13p3 [cytosol] + h2o [cytosol] + 13z-eicosenoyl coenzyme a [cytosol] -> H+ [cytosol] + phosphate [cytosol] + adp c10h12n5o10p2 [cytosol] + 13z-eicosenoyl coenzyme a [peroxisome]
   Genes: Idh3g or Pdzd4 or Abcd1 or Slc6a8 or Pnck or Dusp9 or Ssr4 or Srpk3 or Bcap31 or Plxnb3 or L1cam

21. HMR 3023
   17z-hexacosenoyl coenzyme a [cytosol] -> 17z-hexacosenoyl coenzyme a [peroxisome]
   Genes: Abcd1

22. NADH transporter, peroxisome
   NADH [cytosol] <-> NADH [peroxisome]
   Genes: Slc25a17

23. transport of NAD into peroxisome
   NAD+ [peroxisome] <-> NAD+ [cytosol]

24. sodium transport via diffusion (peroxisome)
   sodium [cytosol] <-> sodium [peroxisome]
   Genes: Pxmp2 or Pex11a or LOC100771214

25. ammonia peroxisomal transport
   ammonium [cytosol] <-> ammonium [peroxisome]
   Genes: Pxmp2 or Pex11a or LOC100771214

26. superoxide anion transport via diffusion (peroxisome)
   superoxide anion [cytosol] <-> superoxide anion [peroxisome]

27. fatty acid intracellular transport
   atp c10h12n5o13p3 [cytosol] + h2o [cytosol] + 9-octadecenoyl-coa; cis-9-octadecenoyl-coa [cytosol] <-> H+ [cytosol] + phosphate [cytosol] + adp c10h12n5o10p2 [cytosol] + 9-octadecenoyl coenzyme a [peroxisome]

28. Phosphate transporter, peroxisome
   phosphate [cytosol] <-> phosphate [peroxisome]

29. pristcoa peroxisomal transport
   pristanoyl-coa; 2,6,10,14-tetramethylpentadecanoyl-coa [peroxisome] <-> pristanoyl-coa; 2,6,10,14-tetramethylpentadecanoyl-coa [cytosol]

30. Sterol carrier protein 2
   phytanoyl-coa(4-) [cytosol] <-> phytanoyl-coa(4-) [peroxisome]
   Genes: Scp2

31. Sterol carrier protein 2
   4,8 dimethylnonanoyl-coa [cytosol] <-> 4,8 dimethylnonanoyl-coa [peroxisome]
   Genes: Scp2

32. succinate transporter, peroxisome
   succinate [cytosol] <-> succinate [peroxisome]

33. SameRxns009
   propionate [peroxisome] <-> propionate (n-c3:0) [extracellular space]

34. SameRxns133
   chloride [peroxisome] <-> chloride [extracellular space]

35. SameRxns136
   spermine(4+) [peroxisome] <-> spermine c10h30n4 [extracellular space]

36. SameRxns137
   spermine dialdehyde [peroxisome] <-> spermine dialdehyde [extracellular space]

37. fatty acid intracellular transport
   tetracosahexaenoyl coenzyme a [cytosol] <-> tetracosahexaenoyl coenzyme a [peroxisome]

38. fatty acid intracellular transport
   tetracosapentaenoyl coenzyme a, n-6 [cytosol] <-> tetracosapentaenoyl coenzyme a, n-6 [peroxisome]

39. fatty acid intracellular transport
   tetracosatetraenoyl coenzyme a [cytosol] <-> tetracosatetraenoyl coenzyme a [peroxisome]

40. Neurotransmitter:Sodium Symporter (NSS) TCDB:2.A.22.3.3
   taurine c2h7no3s [cytosol] -> taurine c2h7no3s [peroxisome]
   Genes: Slc6a6

41. MCT 1 Transport reaction
   (r)-mevalonate; 3,5-dihydroxy-3-methylvaleric acid [cytosol] <-> (r)-mevalonate; 3,5-dihydroxy-3-methylvaleric acid [peroxisome]
   Genes: Slc16a1

42. Oxoglutarate/isocitrate carrier, mitochondrial
   2-oxoglutarate [cytosol] + isocitrate [mitochondrion] <-> 2-oxoglutarate [mitochondrion] + isocitrate [cytosol]
   Genes: Slc25a1

43. Active transport
   2-oxoglutarate [cytosol] + isocitrate [peroxisome] <-> isocitrate [cytosol] + 2-oxoglutarate [peroxisome]

44. Free diffusion
   dihydroxyacetone phosphate [cytosol] <-> dihydroxyacetone phosphate [peroxisome]

45. ATP-binding Cassette (ABC) TCDB:3.A.1.203.3
   atp c10h12n5o13p3 [cytosol] + h2o [cytosol] + choloyl-coa(4-) [cytosol] -> H+ [cytosol] + phosphate [cytosol] + adp c10h12n5o10p2 [cytosol] + choloyl-coa(4-) [peroxisome]
   Genes: Abcd1

46. ATP-binding Cassette (ABC) TCDB:3.A.1.203.3
   atp c10h12n5o13p3 [cytosol] + h2o [cytosol] + linoleic coenzyme a [cytosol] -> H+ [cytosol] + phosphate [cytosol] + adp c10h12n5o10p2 [cytosol] + linoleic coenzyme a [peroxisome]
   Genes: Abcd1

47. Major Facilitator(MFS) TCDB:2.A.1.13.1
   H+ [peroxisome] + (s)-lactate [peroxisome] <-> H+ [cytosol] + (s)-lactate [cytosol]
   Genes: Slc16a1

48. ATP-binding Cassette (ABC) TCDB:3.A.1.203.1
   atp c10h12n5o13p3 [cytosol] + h2o [cytosol] + 3alpha,7alpha,12alpha-trihydroxy-5beta-cholestanoate [cytosol] -> H+ [cytosol] + phosphate [cytosol] + adp c10h12n5o10p2 [cytosol] + 3alpha,7alpha,12alpha-trihydroxy-5beta-cholestanoate [peroxisome]
   Genes: Abcd3

49. ATP-binding Cassette (ABC) TCDB:3.A.1.203.1
   atp c10h12n5o13p3 [cytosol] + h2o [cytosol] + 3alpha,7alpha-dihydroxy-5beta-cholestanate [cytosol] -> H+ [cytosol] + phosphate [cytosol] + adp c10h12n5o10p2 [cytosol] + 3alpha,7alpha-dihydroxy-5beta-cholestanate [peroxisome]
   Genes: Abcd3

50. HMR_7596
   o-alkylglycerone phosphate(2-) [cytosol] <-> o-alkylglycerone phosphate(2-) [peroxisome]

51. HMR_2575
   5,8,11,14,17-eicosapentenoic acid [cytosol] <-> 5,8,11,14,17-eicosapentenoic acid [peroxisome]

52. Transport of Bytyrylcarnitine from Peroxisomes
   butyryl carnitine [peroxisome] <-> butyryl carnitine [cytosol]
   Genes: Slc25a20

53. Esterification of Butyrylcoa to Butyrylcarnitine for Transport
   butanoyl-coa + l-carnitine <-> CoA + butyryl carnitine  (peroxisome)
   Genes: Crot

54. Esterification of Of Hexanoylcoa for Transport into Cytosol
   l-carnitine + hexanoyl-coa (n-c6:0coa) <-> CoA + hexanoyl carnitine  (peroxisome)
   Genes: Crot

55. Transport of Hexanoylcarnitine into Cytosol
   hexanoyl carnitine [peroxisome] <-> hexanoyl carnitine [cytosol]
   Genes: Slc25a20

56. carnitine-propcarnitine carrier, peroxisomal
   l-carnitine [cytosol] + propionyl-carnitine [peroxisome] -> l-carnitine [peroxisome] + propionyl-carnitine [cytosol]

57. carnitine/acyl carnitine translocase, peroxisome
   l-carnitine [peroxisome] + Malonylcarnitine [cytosol] -> l-carnitine [cytosol] + Malonylcarnitine [peroxisome]

58. carnitine/acyl carnitine translocase, peroxisome
   l-carnitine [cytosol] + octanoyl carnitine [peroxisome] -> l-carnitine [peroxisome] + octanoyl carnitine [cytosol]
   Genes: Crot

59. carnitine/acyl carnitine translocase, peroxisome
   l-carnitine [cytosol] + linoleyl carnitine [peroxisome] -> l-carnitine [peroxisome] + linoleyl carnitine [cytosol]

60. carnitine/acyl carnitine translocase, ER
   l-carnitine [cytosol] + c20:4 carnitine [endoplasmic reticulum] <-> l-carnitine [endoplasmic reticulum] + c20:4 carnitine [cytosol]